AGORA2 Enterococcus faecium VAN 219: genome-scale metabolic model of Enterococcus faecium VAN 219 (version 2.01)
AGORA2 reconstructs the metabolism of human-associated microbes: drafts from KBase/ModelSEED refined with the DEMETER pipeline (Heinken et al. 2023, PMID 36658342).

The model has 1077 reactions, 950 metabolites and 757 genes. Metabolites by compartment: cytosol 801, extracellular space 149.

Subsystems (reactions, genes):
- Exchange/demand reaction: 162, 113
- Transport, extracellular: 156, 185
- Glycerophospholipid metabolism: 112, 22
- Fatty acid synthesis: 101, 6
- Nucleotide interconversion: 61, 33
- Cell wall biosynthesis: 57, 26
- Glycolysis/gluconeogenesis: 29, 43
- Pentose phosphate pathway: 24, 24
- Pyrimidine synthesis: 22, 16
- Ubiquinone and other terpenoid-quinone biosynthesis: 19, 2
- Pyruvate metabolism: 18, 20
- Peptide metabolism: 18, 3
- Arginine and proline metabolism: 13, 16
- Pentose and glucuronate interconversions: 12, 13
- Aminosugar metabolism: 12, 13
- Methionine and cysteine metabolism: 12, 18
- Terpenoid backbone biosynthesis: 12, 5
- Fructose and mannose metabolism: 12, 13
- Purine synthesis: 11, 12
- Phenylalanine metabolism: 11, 13
- Folate metabolism: 11, 12
- NAD metabolism: 10, 8
- CoA synthesis: 9, 9
- Starch and sucrose metabolism: 9, 13
- Purine catabolism: 8, 7
- Glycine, serine, alanine, and threonine metabolism: 8, 8
- Lysine metabolism: 7, 6
- Valine, leucine, and isoleucine metabolism: 7, 4
- Plant polysaccharide degradation: 7, 3
- Pyrimidine catabolism: 7, 6
- Citric acid cycle: 7, 6
- Galactose metabolism: 7, 11
- Vitamin B12 metabolism: 6, 0
- Alanine and aspartate metabolism: 6, 8
- Reactions with no subsystem: 6, 6
- Tyrosine metabolism: 5, 8
- Glutamate metabolism: 5, 5
- Squalene and cholesterol synthesis: 5, 5
- Thiamine metabolism: 5, 7
- Propanoate metabolism: 4, 4
- Nucleotide salvage pathway: 4, 4
- Glutathione metabolism: 4, 5
- Drug metabolism: 4, 2
- Cholesterol metabolism: 4, 4
- Vitamin B6 metabolism: 4, 5
- Vitamin B2 metabolism: 4, 6
- Bile acid metabolism: 4, 2
- Glyoxylate and dicarboxylate metabolism: 3, 2
- Inositol phosphate metabolism: 3, 1
- ROS detoxification: 3, 3
- Benzoate degradation: 2, 2
- Butanoate metabolism: 2, 1
- Fatty acid oxidation: 2, 4
- Nucleotide sugar metabolism: 2, 3
- Urea cycle: 2, 1
- Others: 2, 5
- Phosphonate and phosphinate metabolism: 1, 1
- Ascorbate and aldarate metabolism: 1, 1
- Biotin metabolism: 1, 3
- Heme synthesis: 1, 1
- Heparan sulfate degradation: 1, 3
- tRNA Charging: 1, 1
- Miscellaneous: 1, 0
- Selenoamino acid metabolism: 1, 1
- Biosynthesis of siderophore group nonribosomal peptides: 1, 2
- Aminophosphonate metabolism: 1, 1
- Oxidative phosphorylation: 1, 1
- Lipoate metabolism: 1, 1
- Lipopolysaccharide biosynthesis: 1, 1
- Sulfur metabolism: 1, 2
- Unassigned: 1, 3